One subsystem of Path2Models BMID000000142211, a genome-scale metabolic model of Synechocystis sp. PCC 6803: 23 reactions and 43 genes.
The model assigns no subsystems; reactions are grouped by the KEGG pathway of their KEGG reaction, so a group may be only a fragment of its pathway. Arrows are two-way because the pipeline did not curate directions.

1. Succinate:CoA ligase (ADP-forming), EC 6.2.1.4, 6.2.1.5
   ADP + phosphate + succinyl-CoA(5-) ⇌ CoA + succinate(2-) + ATP  (intracellular)
   Genes: SYNGTS_0368 or SYNGTS_1805

2. Succinate:(acceptor) oxidoreductase, EC 1.3.5.1, 1.3.99.1
   H(+) + succinate(2-) + FAD ⇌ H(+) + FADH2 + fumarate(2-)  (intracellular)
   Genes: SYNGTS_0945 or SYNGTS_1195 or SYNGTS_2571

3. (S)-malate hydro-lyase (fumarate-forming), EC 4.2.1.2
   H2O + fumarate(2-) ⇌ (S)-malate  (intracellular)
   Genes: SYNGTS_2235 or MetaCyc_GJOT_2273_MONOMER

4. (S)-malate:NAD+ oxidoreductase, EC 1.1.1.299, 1.1.1.37, 1.1.1.38
   H(+) + NADH(2-) + oxaloacetate ⇌ NAD(+) + (S)-malate  (intracellular)
   Genes: SYNGTS_2507 or MetaCyc_GJOT_2551_MONOMER

5. succinyl-CoA:malate CoA-transferase, EC 2.8.3.-
   succinyl-CoA(5-) + (S)-malate ⇌ (S)-malyl-CoA + succinate(2-)  (intracellular)
   Genes: SYNGTS_0368 or SYNGTS_1805

6. 5-methyltetrahydrofolate:NAD+ oxidoreductase, EC 1.5.1.20
   H(+) + NADH(2-) + (6R)-5,10-methylenetetrahydrofolate ⇌ 5-methyltetrahydrofolate(2-) + NAD(+)  (intracellular)
   Genes: SYNGTS_1147 or MetaCyc_GJOT_1161_MONOMER

7. isocitrate hydro-lyase (cis-aconitate-forming), EC 4.2.1.3
   H2O + cis-aconitate(3-) ⇌ isocitrate(3-)  (intracellular)
   Genes: SYNGTS_2985

8. Isocitrate:NADP+ oxidoreductase (decarboxylating), EC 1.1.1.42
   CO(2) + 2-oxoglutarate + NADPH ⇌ NADP(+) + isocitrate(3-)  (intracellular)
   Genes: SYNGTS_0259

9. 5,10-methylenetetrahydrofolate:NADP+ oxidoreductase, EC 1.5.1.5
   (6R)-5,10-methylenetetrahydrofolate + NADP(+) ⇌ (6R)-5,10-methenyltetrahydrofolate + NADPH  (intracellular)
   Genes: SYNGTS_2175 or MetaCyc_GJOT_2208_MONOMER

10. 5,10-Methenyltetrahydrofolate 5-hydrolase (decyclizing), EC 3.5.4.9, 6.3.4.3
   H2O + (6R)-5,10-methenyltetrahydrofolate ⇌ H(+) + 10-formyltetrahydrofolate(2-)  (intracellular)
   Genes: SYNGTS_2175 or MetaCyc_GJOT_2208_MONOMER

11. Formate:tetrahydrofolate ligase (ADP-forming), EC 3.5.4.9, 6.3.4.3
   ATP + formate + (6S)-5,6,7,8-tetrahydrofolate ⇌ 10-formyltetrahydrofolate(2-) + ADP + phosphate  (intracellular)
   Genes: SYNGTS_1227 or SYNGTS_2349 or SYNGTS_3155 or MetaCyc_GJOT_2208_MONOMER

12. 3-hydroxypropionate:NADP+ oxidoreductase, EC 1.1.1.-, 1.1.1.298
   H(+) + 3-oxopropanoate + NADPH ⇌ NADP(+) + 3-hydroxypropanoate  (intracellular)
   Genes: MetaCyc_GJOT_2768_MONOMER

13. citrate hydro-lyase (cis-aconitate-forming), EC 4.2.1.3, 4.2.1.4
   H2O + cis-aconitate(3-) ⇌ citrate  (intracellular)
   Genes: SYNGTS_2985 or MetaCyc_GJOT_3039_MONOMER

14. acetyl-CoA:oxaloacetate C-acetyltransferase [(pro-S)-carboxymethyl-forming, ADP-phosphorylating], EC 2.3.3.8, 4.1.3.6
   CoA + citrate + ATP ⇌ acetyl-CoA(4-) + oxaloacetate + ADP + phosphate  (intracellular)
   Genes: SYNGTS_2298

15. Acetate:CoA ligase (AMP-forming), EC 6.2.1.1
   diphosphate(3-) + AMP + acetyl-CoA(4-) ⇌ CoA + acetate + ATP  (intracellular)
   Genes: SYNGTS_2536 or MetaCyc_GJOT_2581_MONOMER

16. ATP:acetate phosphotransferase, EC 2.7.2.1, 2.7.2.15
   acetyl phosphate(2-) + ADP ⇌ acetate + ATP  (intracellular)
   Genes: SYNGTS_0613 or MetaCyc_GJOT_621_MONOMER

17. Acetyl-CoA:acetyl-CoA C-acetyltransferase, EC 2.3.1.16, 2.3.1.9
   CoA + acetoacetyl-CoA(4-) ⇌ 2 acetyl-CoA(4-)  (intracellular)
   Genes: SYNGTS_1306

18. acetyl-CoA:phosphate acetyltransferase, EC 2.3.1.8
   CoA + acetyl phosphate(2-) ⇌ acetyl-CoA(4-) + phosphate  (intracellular)
   Genes: SYNGTS_1131 or MetaCyc_GJOT_1145_MONOMER

19. Acetyl-CoA:carbon-dioxide ligase (ADP-forming), EC 6.4.1.2
   H(+) + malonyl-CoA(5-) + ADP + phosphate ⇌ acetyl-CoA(4-) + ATP + bicarbonate  (intracellular)
   Genes: SYNGTS_2128 or SYNGTS_2288 or SYNGTS_2335 or SYNGTS_3048

20. pyruvate:ferredoxin 2-oxidoreductase (CoA-acetylating), EC 1.2.7.-, 1.2.7.1
   H(+) + CO(2) + reduced ferredoxin + acetyl-CoA(4-) ⇌ CoA + oxidized ferredoxin + pyruvate  (intracellular)
   Genes: SYNGTS_0179 or SYNGTS_0871 or SYNGTS_2021 or SYNGTS_2043 or SYNGTS_2811 or MetaCyc_GJOT_2857_MONOMER

21. 2-oxoglutarate:ferredoxin oxidoreductase (decarboxylating), EC 1.2.7.3
   2 H(+) + CO(2) + 2 reduced ferredoxin + succinyl-CoA(5-) ⇌ CoA + 2 oxidized ferredoxin + 2-oxoglutarate  (intracellular)
   Genes: SYNGTS_0179

22. ATP:pyruvate,water phosphotransferase, EC 2.7.9.2
   H2O + pyruvate + ATP ⇌ 2 H(+) + AMP + phosphoenolpyruvate + phosphate  (intracellular)
   Genes: SYNGTS_2705 or SYNGTS_1000 or SYNGTS_2659 or MetaCyc_GJOT_2751_MONOMER

23. phosphate:oxaloacetate carboxy-lyase (adding phosphate;phosphoenolpyruvate-forming), EC 4.1.1.31
   H(+) + oxaloacetate + phosphate ⇌ CO(2) + H2O + phosphoenolpyruvate  (intracellular)
   Genes: SYNGTS_1818

Genes: SYNGTS_2536, MetaCyc_GJOT_2581_MONOMER, SYNGTS_0368, SYNGTS_1805, SYNGTS_2235, MetaCyc_GJOT_2273_MONOMER, SYNGTS_2985, MetaCyc_GJOT_3039_MONOMER, SYNGTS_2507, MetaCyc_GJOT_2551_MONOMER, SYNGTS_1306, SYNGTS_1131, MetaCyc_GJOT_1145_MONOMER, SYNGTS_0613, MetaCyc_GJOT_621_MONOMER, SYNGTS_0259, SYNGTS_1818, SYNGTS_2705, SYNGTS_1000, SYNGTS_2659, MetaCyc_GJOT_2751_MONOMER, SYNGTS_2128, SYNGTS_2288, SYNGTS_2335, SYNGTS_3048, SYNGTS_0945, SYNGTS_1195, SYNGTS_2571, SYNGTS_1147, MetaCyc_GJOT_1161_MONOMER, SYNGTS_2175, MetaCyc_GJOT_2208_MONOMER, SYNGTS_1227, SYNGTS_2349, SYNGTS_3155, SYNGTS_0179, SYNGTS_0871, SYNGTS_2021, SYNGTS_2043, SYNGTS_2811, MetaCyc_GJOT_2857_MONOMER, SYNGTS_2298, MetaCyc_GJOT_2768_MONOMER

Subsystem: Carbon fixation pathways in prokaryotes